One subsystem of SRR22360846_bin.1 (ParkinsonLab/Chicken_microbiome), a genome-scale metabolic model of an organism or community that the file does not name: 22 reactions and 8 genes.

- 2-Phospho-D-glycerate <=> H2O + Phosphoenolpyruvate in the cytosol. 2-phospho-D-glycerate hydro-lyase (phosphoenolpyruvate-forming) (EC 4.2.1.11), encoded by k141_96769_10179_8965. KEGG R00658; MetaNetX MNXR97932.
- H+ + ADP + Phosphoenolpyruvate => ATP + Pyruvate in the cytosol. ATP:pyruvate 2-O-phosphotransferase (EC 2.7.1.40), encoded by k141_24526_3575_4972 or k141_39145_1556_165. KEGG R00200; MetaNetX MNXR103371.
- H+ + Phosphoenolpyruvate + GDP => Pyruvate + GTP in the cytosol. GTP:pyruvate 2-O-phosphotransferase (EC 2.7.1.40), encoded by k141_24526_3575_4972 or k141_39145_1556_165. KEGG R00430; MetaNetX MNXR100460.
- H+ + Phosphoenolpyruvate + CDP => Pyruvate + CTP in the cytosol. CTP:pyruvate 2-O-phosphotransferase (EC 2.7.1.40), encoded by k141_24526_3575_4972 or k141_39145_1556_165. KEGG R00572; MetaNetX MNXR103373.
- H+ + Phosphoenolpyruvate + UDP => Pyruvate + UTP in the cytosol. UTP:pyruvate 2-O-phosphotransferase (EC 2.7.1.40), encoded by k141_24526_3575_4972 or k141_39145_1556_165. KEGG R00659; MetaNetX MNXR103372.
- H+ + Phosphoenolpyruvate + IDP => Pyruvate + ITP in the cytosol. ITP:pyruvate 2-O-phosphotransferase (EC 2.7.1.40), encoded by k141_24526_3575_4972 or k141_39145_1556_165. KEGG R00724; MetaNetX MNXR103374.
- H+ + Phosphoenolpyruvate + dADP => Pyruvate + dATP in the cytosol. dATP:pyruvate 2-O-phosphotransferase (EC 2.7.1.40), encoded by k141_24526_3575_4972 or k141_39145_1556_165. KEGG R01138; MetaNetX MNXR97145.
- H+ + Phosphoenolpyruvate + dGDP => Pyruvate + dGTP in the cytosol. dGTP:pyruvate 2-O-phosphotransferase (EC 2.7.1.40), encoded by k141_24526_3575_4972 or k141_39145_1556_165. KEGG R01858; MetaNetX MNXR95613.
- H+ + Phosphoenolpyruvate + NDP => Pyruvate + NTP in the cytosol. NTP:pyruvate O2-phosphotransferase (EC 2.7.1.40), encoded by k141_24526_3575_4972 or k141_39145_1556_165. KEGG R02320; MetaNetX MNXR107441.
- D-glucose-6-phosphate <=> D-fructose-6-phosphate in the cytosol. D-glucose-6-phosphate aldose-ketose-isomerase (EC 5.3.1.9), encoded by k141_12573_76096_75053. KEGG R00771; MetaNetX MNXR106678.
- beta-D-Glucose 6-phosphate <=> D-fructose-6-phosphate in the cytosol. beta-D-Glucose 6-phosphate ketol-isomerase (EC 5.3.1.9), encoded by k141_12573_76096_75053.
- D-fructose-1,6-bisphosphate <=> Glyceraldehyde3-phosphate + Glycerone-phosphate in the cytosol. D-fructose-1,6-bisphosphate D-glyceraldehyde-3-phosphate-lyase (glycerone-phosphate-forming) (EC 4.1.2.13, 4.1.2.7), encoded by k141_15270_52791_51955. KEGG R01068; MetaNetX MNXR99459.
- Sedoheptulose 1,7-bisphosphate <=> D-Erythrose4-phosphate + Glycerone-phosphate in the cytosol. Sedoheptulose 1,7-bisphosphate D-glyceraldehyde-3-phosphate-lyase (EC 4.1.2.13, 4.1.2.7), encoded by k141_15270_52791_51955. KEGG R01829; MetaNetX MNXR99461.
- D-fructose-1-phosphate <=> D-Glyceraldehyde + Glycerone-phosphate in the cytosol. D-Fructose 1-phosphate D-glyceraldehyde-3-phosphate-lyase (EC 4.1.2.13, 4.1.2.7), encoded by k141_15270_52791_51955. KEGG R02568; MetaNetX MNXR99460.
- 1,6-di-O-phosphonato-beta-D-fructofuranose <=> Glyceraldehyde3-phosphate + Glycerone-phosphate in the cytosol. beta-D-fructose-1,6-bisphosphate D-glyceraldehyde-3-phosphate-lyase (glycerone-phosphate-forming) (EC 4.1.2.13, 4.1.2.7), encoded by k141_15270_52791_51955.
- Phosphate + NAD + Glyceraldehyde3-phosphate <=> H+ + NADH + 1,3-Bisphospho-D-glycerate in the cytosol. D-Glyceraldehyde-3-phosphate:NAD+ oxidoreductase(phosphorylating) (EC 1.2.1.12), encoded by k141_52448_11726_12724. KEGG R01061; MetaNetX MNXR100040.
- ATP + 3-Phosphoglycerate <=> ADP + 1,3-Bisphospho-D-glycerate in the cytosol. ATP:3-phospho-D-glycerate 1-phosphotransferase (EC 2.7.2.3), encoded by k141_52448_13209_14384. KEGG R01512; MetaNetX MNXR102538.
- H2O + DPG => Phosphate + 2 H+ + 3-Phosphoglycerate in the cytosol. 2,3-bisphospho-D-glycerate 2-phosphohydrolase (EC 5.4.2.11, 3.1.3.13), encoded by k141_45349_37604_38281.
- 2-Phospho-D-glycerate <=> 3-Phosphoglycerate in the cytosol. 2-Phospho-D-glycerate 2,3-phosphomutase (EC 5.4.2.11, 3.1.3.13), encoded by k141_45349_37604_38281. KEGG R01518; MetaNetX MNXR102547.
- D-glucose-6-phosphate <=> beta-D-Glucose 6-phosphate in the cytosol. alpha-D-Glucose 6-phosphate ketol-isomerase (EC 5.3.1.9), encoded by k141_12573_76096_75053.
- 3-Phospho-D-erythronate <=> H2O + Phosphoenol-4-deoxy-3-tetrulosonate in the cytosol. 3-Phospho-D-erythronate hydro-lyase (EC 4.2.1.11), encoded by k141_96769_10179_8965. KEGG R04206; MetaNetX MNXR108733.
- 6-O-phosphonato-alpha-D-glucopyranose <=> 6-O-phosphonato-beta-D-fructofuranose in the cytosol. alpha-D-Glucose 6-phosphate ketol-isomerase (EC 5.3.1.9), encoded by k141_12573_76096_75053.

Subsystem: glycolysis III (from glucose)